UDP-N-acetylmuramoyl-pentapeptide biosynthesis III (meso-diaminopimelate containing) in an organism or community that the file does not name
Subsystem of miBC2022_Adlercreutzia_aquisgranensis_DSM108611-draft (thh32/MiMiC2), a genome-scale metabolic model of an organism or community that the file does not name. It holds 8 reactions and 7 genes.

- Phosphoenolpyruvate + UDP-N-acetylglucosamine -> Phosphate + UDP-N-acetylglucosamine enolpyruvate in the cytosol. Phosphoenolpyruvate:UDP-N-acetyl-D-glucosamine 1-carboxyvinyl-transferase (EC 2.5.1.7), encoded by NODE_16_length_40998_cov_389.572420_3920_2661.
- H+ + NADH + UDP-N-acetylglucosamine enolpyruvate -> NAD + UDP-MurNAc in the cytosol. UDP-N-acetylmuramate:NADP+ oxidoreductase (EC 1.3.1.98, 1.1.1.158), encoded by NODE_14_length_88975_cov_377.936635_43626_42781 or NODE_4_length_210001_cov_364.168847_36548_37468.
- ATP + L-Alanine + UDP-MurNAc -> H+ + ADP + Phosphate + UDP-N-acetylmuramoyl-L-alanine in the cytosol. UDP-N-acetylmuramate:L-alanine ligase (ADP-forming) (EC 6.3.2.8), encoded by NODE_14_length_88975_cov_377.936635_45127_43760.
- H+ + NADPH + UDP-N-acetylglucosamine enolpyruvate -> NADP + UDP-MurNAc in the cytosol. UDP-N-acetylmuramate:NADP+ oxidoreductase (EC 1.3.1.98, 1.1.1.158), encoded by NODE_14_length_88975_cov_377.936635_43626_42781 or NODE_4_length_210001_cov_364.168847_36548_37468.
- ATP + 2 D-Alanine -> H+ + ADP + Phosphate + Ala-Ala in the cytosol. D-AlanineD-Alanine ligase (ADP-forming) (EC 6.3.2.4), encoded by NODE_12_length_122731_cov_429.952631_100759_101667.
- ATP + Ala-Ala + UDP-N-acetylmuramoyl-L-alanyl-D-glutamyl-L-lysine -> H+ + ADP + Phosphate + UDP-N-acetylmuramoyl-L-alanyl-D-glutamyl-L-lysyl-D-alanyl-D-alanine in the cytosol. UDP-N-acetylmuramoyl-L-alanyl-D-glutamyl-L-lysine:alanyl-D-alanine ligase (ADP-forming) (EC 6.3.2.10), encoded by NODE_14_length_88975_cov_377.936635_51552_50143.
- ATP + Ala-Ala + UDP-N-acetylmuramoyl-L-alanyl-D-gamma-glutamyl-meso-2-6-diaminopimelate -> H+ + ADP + Phosphate + UDP-N-acetylmuramoyl-L-alanyl-D-glutamyl-6-carboxy-L-lysyl-D-alanyl- D-alanine in the cytosol. UDP-N-acetylmuramoyl-L-alanyl-D-glutamyl-meso-2,6-diaminoheptanedioate:D-alanyl-D-alanine ligase(ADP-forming) (EC 6.3.2.10), encoded by NODE_14_length_88975_cov_377.936635_51552_50143.
- ATP + meso-2,6-Diaminopimelate + UDP-N-acetylmuramoyl-L-alanyl-D-glutamate -> H+ + ADP + Phosphate + UDP-N-acetylmuramoyl-L-alanyl-D-gamma-glutamyl-meso-2-6-diaminopimelate in the cytosol. UDP-N-acetylmuramoyl-L-alanyl-D-glutamate:(L)-meso-2,6-diaminoheptanedioate gamma-ligase (ADP-forming) (EC 6.3.2.13), encoded by NODE_14_length_88975_cov_377.936635_53100_51715.